SRR9206036.asm1 (Gibbons-Lab/2021_microbiome_course_data): Alginate biosynthesis
Organism: an organism or community that the file does not name
4 reactions and 2 genes.
The model file names no subsystems; reactions are grouped by the subsystem or pathway that their identifiers have in BiGG, VMH, KEGG or MetaCyc, so a group may be only a fragment of its pathway.

1. GDP mannose 6 dehydrogenase (GDPMANNDH)
   GDP-D-mannose + H2O + 2 NAD+ => GDP D mannuronate + 3 H+ + 2 NADH  (cytosol)
   Genes: k141_2_50

2. Prealginate biosynthesis from KT2440 (PALGSKT)
   5 GDP D mannuronate [cytosol] + H2O [cytosol] => 5 GDP [cytosol] + 5 H+ [periplasm] + Prealginate KT2440 beta 1 4 linked copolymers of beta D mannuronic acid 5 units [periplasm]

3. O Acetylation of Alginate  5 units   acetyl coa dependent (ALGAC5)
   5 Acetyl-CoA [cytosol] + Prealginate KT2440 beta 1 4 linked copolymers of beta D mannuronic acid 5 units [periplasm] => Alginate 5 units of D mannuronate completelly acetylated [periplasm] + 5 CoA [cytosol]
   Genes: k141_50_398

4. Alginate secretion  AlgE dependent (ALGSex6)
   Alginate 5 units of D mannuronate completelly acetylated [periplasm] => Alginate 5 units of D mannuronate completelly acetylated [extracellular space]

Genes: k141_50_398, k141_2_50